propanoyl CoA degradation I in an organism or community that the file does not name
Subsystem of GCA_013009555.1 (dienerlab/2026_strain_course), a genome-scale metabolic model of an organism or community that the file does not name. It holds 4 reactions and 4 genes.

reaction | equation | compartment | EC | gene rule | PMID
rxn00602_c0: (R)-Methylmalonyl-CoA CoA-carbonylmutase | L-methylmalonyl-CoA <-> Succinyl-CoA | cytosol | 5.4.99.2 | CP046176_1_3560 | -
rxn01355_c0: Propanoyl-CoA:carbon-dioxide ligase (ADP-forming) | ATP + H2CO3 + Propionyl-CoA -> H+ + Phosphate + ADP + D-methylmalonyl-CoA | cytosol | 6.4.1.3 | CP046176_1_1274 or CP046176_1_2145 or CP046176_1_314 | -
rxn01996_c0: Methylmalonyl-CoA epimerase | L-methylmalonyl-CoA <-> D-methylmalonyl-CoA | cytosol | 5.1.99.1 | - | -
rxn14157_c0: butanoyl-CoA:carbon-dioxide ligase (ADP-forming) | 4 H+ + ATP + H2CO3 + Butyryl-CoA -> Phosphate + ADP + Ethylmalonyl-CoA | cytosol | 6.4.1.3 | CP046176_1_1274 or CP046176_1_2145 or CP046176_1_314 | -

Genes: CP046176_1_3560, CP046176_1_1274, CP046176_1_2145, CP046176_1_314